# Cardiolipin Biosynthesis CL(a-15:0/17:0/i-22:0/i-24:0) (SMP0224620)

Organism: Homo sapiens
Category: Metabolite Pathway / Metabolic

## Summary
Cardiolipin (CL) is an important component of the inner mitochondrial membrane where it constitutes about 20% of the total lipid composition. It is essential for the optimal function of numerous enzymes that are involved in mitochondrial energy metabolism (Wikipedia). Cardiolipin biosynthesis occurs mainly in the mitochondria, but there also exists an alternative synthesis route for CDP-diacylglycerol that takes place in the endoplasmic reticulum. This second route may supplement this pathway. All membrane-localized enzymes are coloured dark green in the image. First, dihydroxyacetone phosphate (or glycerone phosphate) from glycolysis is used by the cytosolic enzyme glycerol-3-phosphate dehydrogenase [NAD(+)] to synthesize sn-glycerol 3-phosphate. Second, the mitochondrial outer membrane enzyme glycerol-3-phosphate acyltransferase esterifies an acyl-group to the sn-1 position of sn-glycerol 3-phosphate to form 1-acyl-sn-glycerol 3-phosphate (lysophosphatidic acid or LPA). Third, the enzyme 1-acyl-sn-glycerol-3-phosphate acyltransferase converts LPA into phosphatidic acid (PA or 1,2-diacyl-sn-glycerol 3-phosphate) by esterifying an acyl-group to the sn-2 position of the glycerol backbone. PA is then transferred to the inner mitochondrial membrane to continue cardiolipin synthesis. Fourth, magnesium-dependent phosphatidate cytidylyltransferase catalyzes the conversion of PA into CDP-diacylglycerol. Fifth, CDP-diacylglycerol--glycerol-3-phosphate 3-phosphatidyltransferase synthesizes phosphatidylglycerophosphate (PGP). Sixth, phosphatidylglycerophosphatase and protein-tyrosine phosphatase dephosphorylates PGP to form phosphatidylglycerol (PG). Last, cardiolipin synthase catalyzes the synthesis of cardiolipin by transferring a phosphatidyl group from a second CDP-diacylglycerol to PG. It requires a divalent metal cation cofactor.

## Proteins
Glycerol-3-phosphate dehydrogenase [NAD(+)], cytoplasmic (GPD1, P21695); 1-Acyl-sn-glycerol-3-phosphate acyltransferase epsilon (AGPAT5, Q9NUQ2); Phosphatidate cytidylyltransferase 2 (CDS2, O95674); CDP-diacylglycerol--glycerol-3-phosphate 3-phosphatidyltransferase, mitochondrial (PGS1, Q32NB8); Phosphatidylglycerophosphatase and protein-tyrosine phosphatase 1 (PTPMT1, Q8WUK0); Cardiolipin synthase (CRLS1, Q9UJA2); Glycerol-3-phosphate acyltransferase

## Genes in the diagram
GPAM

## Metabolites
Anteisopentadecanoyl-CoA; CDP-DG(i-22:0/i-24:0); Coenzyme A; Cytidine monophosphate; Cytidine triphosphate; Dihydroxyacetone phosphate; Glycerol 3-phosphate; Heptadecanoyl-CoA; Hydrogen Ion; NAD; NADH; PG(16:0/16:0); Phosphate; Pyrophosphate; Water

## Reactions among these elements
1. Dihydroxyacetone phosphate + NADH => Glycerol 3-phosphate + NAD; catalysed by Glycerol-3-phosphate dehydrogenase [NAD(+)], cytoplasmic (GPD1)

## References
PMID 16678169, PMID 21173190, PMID 22409430, PMID 16460752, PMID 24549054, PMID 7772607, PMID 14702039, PMID 17974005